KBase model GCF_000970305.1: Exchange and demand reactions
Organism: Methanosarcina barkeri 3
56 reactions.

Boundary reactions, extracellular space, leaves the system: Arsenate; Gly-Gln; CO2; Vitamin B12r; Gly-Tyr; Gly-Phe; N2; ala-L-asp-L; Gly-Cys; Gly-Leu; ala-L-glu-L; L-Lysine; Hg2+; gly-glu-L; met-L-ala-L; Ala-His; L-Tryptophan; Gly-Met; Cys-Gly; ala-L-Thr-L; Fe(III)dicitrate; Ala-Gln; Cd2+; Arsenite; Cbl; L-alanylglycine; Ala-Leu; gly-pro-L; BIOT; gly-asn-L; gly-asp-L; PPi; Vitamin B12; Pb; Citrate; L-Proline.
Boundary reactions, extracellular space, both ways: Fe2+; Co2+; Zn2+; Mg; Cl-; Mn2+; fe3; D-Glucose; NH3; Na+; Phosphate; Ca2+; K+; O2; H+; H2O; Cu2+; Sulfate.
Boundary reactions, cytosol, leaves the system: glycogen(n-1); Biomass.